bin_024 (David-Lee86/min-com-choc): peptidoglycan maturation (meso-diaminopimelate containing)
Organism: an organism or community that the file does not name
12 reactions and 3 genes.

reaction | equation | compartment | EC | gene rule | PMID
peptidoglycan transpeptidase (Gram-negative bacteria) | a peptidoglycan internal segment with (L-alanyl-γ-D-glutamyl-meso-2,6-diaminopimeloyl-D-alanine) tetrapeptide + a nascent peptidoglycan with (L-alanyl-γ-D-glutamyl-meso-2,6-diaminopimeloyl-D-alanyl-D-alanine) pentapeptide => a nascent peptidoglycan with D,D cross-links (meso-diaminopimelate containing) + D-alanine | cytosol | - | (bin_024_contig9_32741_33334_-) or (bin_024_contig9_33414_35360_-) or (bin_024_contig119_10548_11603_-) | -
RXN-16689 | a nascent peptidoglycan with D,D cross-links (meso-diaminopimelate containing) => a mature peptidoglycan with D,D cross-links (meso-diaminopimelate containing) + di-trans,octa-cis-undecaprenyl diphosphate + H+ | cytosol | - | - | -
RXN-16649 | a nascent peptidoglycan with (L-alanyl-γ-D-glutamyl-meso-2,6-diaminopimeloyl-D-alanyl-D-alanine) pentapeptide + H2O => a nascent peptidoglycan with (L-alanyl-γ-D-glutamyl-meso-2,6-diaminopimeloyl-D-alanine) tetrapeptide + D-alanine | cytosol | - | (bin_024_contig9_32741_33334_-) or (bin_024_contig9_33414_35360_-) or (bin_024_contig119_10548_11603_-) | -
RXN-16660 | a nascent peptidoglycan with (L-alanyl-γ-D-glutamyl-meso-2,6-diaminopimeloyl-D-alanine) tetrapeptide + a peptidoglycan internal segment with (L-alanyl-γ-D-glutamyl-meso-2,6-diaminopimeloyl-D-alanine) tetrapeptide => a nascent peptidoglycan with L,D cross links (meso-diaminopimelate containing) + D-alanine | cytosol | - | - | -
RXN-16690 | a nascent peptidoglycan with L,D cross links (meso-diaminopimelate containing) => a mature peptidoglycan with L,D cross-links (meso-diaminopimelate containing) + di-trans,octa-cis-undecaprenyl diphosphate + H+ | cytosol | - | - | -
RXN-16665 | a nascent peptidoglycan with (L-alanyl-γ-D-glutamyl-meso-2,6-diaminopimeloyl-D-alanine) tetrapeptide + glycine => a nascent peptidoglycan with (L-alanyl-γ-D-glutamyl-meso-2,6-diaminopimeloyl-glycine) tetrapeptide + D-alanine | cytosol | - | - | -
RXN-16691 | a nascent peptidoglycan with (L-alanyl-γ-D-glutamyl-meso-2,6-diaminopimeloyl-glycine) tetrapeptide => a mature peptidoglycan with (L-alanyl-γ-D-glutamyl-meso-2,6-diaminopimeloyl-glycine) tetrapeptide + H+ + di-trans,octa-cis-undecaprenyl diphosphate | cytosol | - | - | -
RXN-16664 | a nascent peptidoglycan with (L-alanyl-γ-D-glutamyl-meso-2,6-diaminopimeloyl-D-alanine) tetrapeptide + H2O => a nascent peptidoglycan with (L-alanyl-γ-D-glutamyl-meso-2,6-diaminopimelate) tripeptide + D-alanine | cytosol | - | - | -
RXN-16688 | a nascent peptidoglycan with (L-alanyl-γ-D-glutamyl-meso-2,6-diaminopimelate) tripeptide => a mature peptidoglycan with (L-alanyl-γ-D-glutamyl-meso-2,6-diaminopimelate) tripeptide + di-trans,octa-cis-undecaprenyl diphosphate + H+ | cytosol | - | - | -
RXN-16687 | a nascent peptidoglycan with (L-alanyl-γ-D-glutamyl-meso-2,6-diaminopimeloyl-D-alanine) tetrapeptide => a mature peptidoglycan (with L-alanyl-γ-D-glutamyl-meso-2,6-diaminopimeloyl-D-alanine tetrapeptide) + di-trans,octa-cis-undecaprenyl diphosphate + H+ | cytosol | - | - | -
RXN-16685 | a nascent peptidoglycan with (L-alanyl-γ-D-glutamyl-meso-2,6-diaminopimeloyl-D-alanyl-D-alanine) pentapeptide => a mature peptidoglycan with (L-alanyl-γ-D-glutamyl-meso-2,6-diaminopimeloyl-D-alanyl-D-alanine) pentapeptide + di-trans,octa-cis-undecaprenyl diphosphate + H+ | cytosol | - | - | -
RXN-16650 | a nascent peptidoglycan with (L-alanyl-γ-D-glutamyl-meso-2,6-diaminopimeloyl-D-alanyl-D-alanine) pentapeptide + β-D-GlcNAc-(1→4)-Mur2Ac(oyl-L-Ala-γ-D-Glu-DAP-D-Ala-D-Ala)-PP-Und => a nascent peptidoglycan with (L-alanyl-γ-D-glutamyl-meso-2,6-diaminopimeloyl-D-alanyl-D-alanine) pentapeptide + di-trans,octa-cis-undecaprenyl diphosphate | cytosol | - | (bin_024_contig9_32741_33334_-) or (bin_024_contig9_33414_35360_-) | -